One subsystem of EMBL GEMs Treponema medium ATCC 700293, a genome-scale metabolic model of Treponema medium ATCC 700293: 5 reactions and 2 genes.
The model file names no subsystems; reactions are grouped by the subsystem or pathway that their identifiers have in BiGG, VMH, KEGG or MetaCyc, so a group may be only a fragment of its pathway.

- 2 H+ + H2O + N-Formimidoyl-L-glutamate -> Ammonia + N-Formyl-L-glutamate in the cytosol. FORGLUIH (EC 3.5.3.13), no gene assigned.
- H2O + N-Formyl-L-glutamate -> Formate + L-Glutamate + 2 H+ in the cytosol. N-Formyl-L-glutamate amidohydrolase (EC 3.5.1.68), no gene assigned.
- L-Histidine -> Ammonium + Urocanate in the cytosol. Histidase r (EC 4.3.1.3), encoded by WP_016522688.1.
- H2O + Urocanate -> 4-Imidazolone-5-propanoate in the cytosol. Urocanase (EC 4.2.1.49), no gene assigned.
- ATP + Alpha-D-Ribose 5-phosphate <-> AMP + H+ + 5-Phospho-alpha-D-ribose 1-diphosphate in the cytosol. Phosphoribosylpyrophosphate synthetase (EC 2.7.6.1), encoded by WP_016522857.1.

Subsystem: Histidine metabolism